One subsystem of 1496.3070.PATRIC.KEGGprot.bhi (csbl/cdifficile_diet_interactions), a genome-scale metabolic model of an organism or community that the file does not name: 3 reactions and 4 genes.
The model file names no subsystems; reactions are grouped by the subsystem or pathway that their identifiers have in BiGG, VMH, KEGG or MetaCyc, so a group may be only a fragment of its pathway.
Gene identifiers with a prefix, such as bdo:EL88_08185, appear to be sequence matches in KEGG and can belong to other species.

- Apoprotein + Octanoyl-ACP <-> Protein N6-(octanoyl)lysine + H+ + ACP in the cytosol. octanoyl-[acp]:protein N6-octanoyltransferase (EC 2.3.1.181), encoded by bdo:EL88_08185.
- ATP + (R)-Lipoic acid -> PPi + Lipoyl-AMP in the cytosol. ATP:lipoate adenylyltransferase (EC 2.7.7.63), encoded by cdf:CD630_07330 or cdf:CD630_16540 or cdf:CD630_00460.
- Lipoyl-AMP + Apoprotein <-> Protein N6-(lipoyl)lysine + AMP + 2 H+ in the cytosol. rxn07585 (EC 2.7.7.63), encoded by cdf:CD630_07330 or cdf:CD630_16540 or cdf:CD630_00460.

Genes: bdo:EL88_08185, cdf:CD630_07330, cdf:CD630_16540, cdf:CD630_00460

Subsystem: Lipoic acid metabolism